Pathway: Microbial metabolism in diverse environments - Corynebacterium glutamicum R (part 2 of 2)
KEGG pathway cgt01120
Organism: Corynebacterium glutamicum R (Prokaryotes > Bacteria > Actinomycetota > Corynebacterium)
The steps and any description are KEGG's general ones. This genome's genes are matched to them by orthology.

Further reactions:
- 2-Oxoglutarate <=> Succinyl-CoA. 2-Oxoglutarate + CoA + NAD+ <=> Succinyl-CoA + CO2 + NADH + H+ (R08549, EC 1.2.1.105). Catalysed by dihydrolipoyl dehydrogenase: cgR_0439; multifunctional 2-oxoglutarate metabolism enzyme: cgR_1213.
- 4-Aminobutanoate <=> Succinate semialdehyde. 4-Aminobutanoate + 2-Oxoglutarate <=> Succinate semialdehyde + L-Glutamate (R01648, EC 2.6.1.19). Catalysed by 4-aminobutyrate aminotransferase / (S)-3-amino-2-methylpropionate transaminase / 5-aminovalerate transaminase: cgR_0582.
- L-Glutamate <=> L-Glutamyl-tRNA(Glu). tRNA(Glu) + L-Glutamate + ATP <=> L-Glutamyl-tRNA(Glu) + Diphosphate + AMP (R05578, EC 6.1.1.17). Catalysed by glutamyl-tRNA synthetase: cgR_0310, cgR_1371.
- L-Glutamyl-tRNA(Glu) <=> (S)-4-Amino-5-oxopentanoate. L-Glutamyl-tRNA(Glu) + NADPH + H+ <=> (S)-4-Amino-5-oxopentanoate + tRNA(Glu) + NADP+ (R04109, EC 1.2.1.70). Catalysed by glutamyl-tRNA reductase: cgR_0488.
- (S)-4-Amino-5-oxopentanoate <=> 5-Aminolevulinate. 5-Aminolevulinate <=> (S)-4-Amino-5-oxopentanoate (R02272, EC 5.4.3.8). Catalysed by glutamate-1-semialdehyde 2,1-aminomutase: cgR_0507.
- 5-Aminolevulinate <=> Porphobilinogen. 2 5-Aminolevulinate <=> Porphobilinogen + 2 H2O (R00036, EC 4.2.1.24). Catalysed by porphobilinogen synthase: cgR_0501.
- Porphobilinogen <=> Hydroxymethylbilane. 4 Porphobilinogen + H2O <=> Hydroxymethylbilane + 4 Ammonia (R00084, EC 2.5.1.61). Catalysed by hydroxymethylbilane synthase: cgR_0489.
- Hydroxymethylbilane <=> Uroporphyrinogen III. Hydroxymethylbilane <=> Uroporphyrinogen III + H2O (R03165, EC 4.2.1.75). Catalysed by uroporphyrinogen III methyltransferase / synthase: cgR_0499.
- Uroporphyrinogen III <=> Precorrin 2. 2 S-Adenosyl-L-methionine + Uroporphyrinogen III <=> 2 S-Adenosyl-L-homocysteine + Precorrin 2 (R03194, EC 2.1.1.107). Catalysed by uroporphyrin-III C-methyltransferase: cgR_1827; uroporphyrinogen III methyltransferase / synthase: cgR_0499.
- Isocitrate <=> Glyoxylate. Isocitrate <=> Succinate + Glyoxylate (R00479, EC 4.1.3.1). Catalysed by isocitrate/methylisocitrate lyase: cgR_2212.
- 3-Phospho-D-glycerate <=> 3-Phosphonooxypyruvate. 3-Phospho-D-glycerate + NAD+ <=> 3-Phosphonooxypyruvate + NADH + H+ (R01513, EC 1.1.1.95). Catalysed by D-3-phosphoglycerate dehydrogenase / 2-oxoglutarate reductase: cgR_1362.
- D-Fructose 6-phosphate <=> D-Fructose 1,6-bisphosphate. Diphosphate + D-Fructose 6-phosphate <=> Orthophosphate + D-Fructose 1,6-bisphosphate (R00764, EC 2.7.1.90). Catalysed by ATP-dependent phosphofructokinase / diphosphate-dependent phosphofructokinase: cgR_1327.
- D-Ribose 5-phosphate <=> 5-Phospho-alpha-D-ribose 1-diphosphate. ATP + D-Ribose 5-phosphate <=> AMP + 5-Phospho-alpha-D-ribose 1-diphosphate (R01049, EC 2.7.6.1). Catalysed by ribose-phosphate pyrophosphokinase: cgR_1043.
- L-Serine <=> O-Acetyl-L-serine. L-Serine + Acetyl-CoA <=> O-Acetyl-L-serine + CoA (R00586, EC 2.3.1.30). Catalysed by serine O-acetyltransferase: cgR_2466.
- Hydrogen sulfide + O-Acetyl-L-serine <=> Acetate + L-Cysteine. O-Acetyl-L-serine + Hydrogen sulfide <=> L-Cysteine + Acetate (R00897, EC 2.5.1.47). Catalysed by cysteine synthase: cgR_2465.
- L-Serine <=> 5,10-Methylenetetrahydromethanopterin. L-Serine + 5,6,7,8-Tetrahydromethanopterin <=> 5,10-Methylenetetrahydromethanopterin + Glycine + H2O (R09099, EC 2.1.2.1). Catalysed by glycine hydroxymethyltransferase: cgR_1087.
- 2-Phospho-D-glycerate <=> 3-Phospho-D-glycerate (R01518, EC 5.4.2.11). Catalysed by 2,3-bisphosphoglycerate-dependent phosphoglycerate mutase: cgR_0474.
- alpha-D-Glucose 6-phosphate <=> beta-D-Fructose 6-phosphate (R02740, EC 5.3.1.9). Catalysed by glucose-6-phosphate isomerase: cgR_0966.
- Toluate <=> cis-1,2-Dihydroxy-4-methylcyclohexa-3,5-diene-1-carboxylate. Toluate + Oxygen + NADPH + H+ <=> cis-1,2-Dihydroxy-4-methylcyclohexa-3,5-diene-1-carboxylate + NADP+ (R05291, EC 1.14.12.-). Catalysed by benzoate/toluate 1,2-dioxygenase subunit alpha: cgR_2285; benzoate/toluate 1,2-dioxygenase subunit beta: cgR_2286; benzoate/toluate 1,2-dioxygenase reductase component: cgR_2287.
- cis-1,2-Dihydroxy-4-methylcyclohexa-3,5-diene-1-carboxylate <=> 4-Methylcatechol. cis-1,2-Dihydroxy-4-methylcyclohexa-3,5-diene-1-carboxylate + NADP+ <=> 4-Methylcatechol + CO2 + NADPH + H+ (R05293, EC 1.3.1.67). Catalysed by dihydroxycyclohexadiene carboxylate dehydrogenase: cgR_2288.
- Benzene-1,2,4-triol <=> 2-Maleylacetate. Benzene-1,2,4-triol + Oxygen <=> 2-Maleylacetate (R03891, EC 1.13.11.37). Catalysed by hydroxyquinol 1,2-dioxygenase: cgR_1242, cgR_2941.
- Benzene-1,2,4-triol <=> 3-Hydroxy-cis,cis-muconate. Benzene-1,2,4-triol + Oxygen <=> 3-Hydroxy-cis,cis-muconate (R04061, EC 1.13.11.37). Catalysed by hydroxyquinol 1,2-dioxygenase: cgR_1242, cgR_2941.
- 2,5-Dihydroxybenzoate <=> Maleylpyruvate. 2,5-Dihydroxybenzoate + Oxygen <=> Maleylpyruvate (R02656, EC 1.13.11.4). Catalysed by gentisate 1,2-dioxygenase: cgR_2910.
- Maleylpyruvate <=> 3-Fumarylpyruvate (R03868, EC 5.2.1.4). Catalysed by maleylpyruvate isomerase: cgR_2908.
- 3-Fumarylpyruvate <=> Fumarate + Pyruvate. 3-Fumarylpyruvate + H2O <=> Fumarate + Pyruvate (R01085, EC 3.7.1.5). Catalysed by acylpyruvate hydrolase: cgR_2909.
- Phenol <=> Catechol. Phenol + Oxygen + NADPH + H+ <=> Catechol + NADP+ + H2O (R00815, EC 1.14.13.7). Catalysed by phenol 2-monooxygenase (NADPH): cgR_2584.
- 3,4-Dihydroxybenzoate <=> 3-Carboxy-cis,cis-muconate. 3,4-Dihydroxybenzoate + Oxygen <=> 3-Carboxy-cis,cis-muconate (R01631, EC 1.13.11.3). Catalysed by protocatechuate 3,4-dioxygenase, alpha subunit: cgR_2279; protocatechuate 3,4-dioxygenase, beta subunit: cgR_2280.
- 4-Hydroxybenzoate <=> 3,4-Dihydroxybenzoate. 4-Hydroxybenzoate + Oxygen + NADPH + H+ <=> 3,4-Dihydroxybenzoate + NADP+ + H2O (R01298, EC 1.14.13.2). Catalysed by p-hydroxybenzoate 3-monooxygenase: cgR_1160.
- 3-Hydroxybenzoate <=> 2,5-Dihydroxybenzoate. 3-Hydroxybenzoate + Oxygen + NADH + H+ <=> 2,5-Dihydroxybenzoate + NAD+ + H2O (R02589, EC 1.14.13.24). Catalysed by 3-hydroxybenzoate 6-monooxygenase: cgR_2913.
- Benzoate <=> (1R,6S)-1,6-Dihydroxycyclohexa-2,4-diene-1-carboxylate. Benzoate + NADPH + H+ + Oxygen <=> (1R,6S)-1,6-Dihydroxycyclohexa-2,4-diene-1-carboxylate + NADP+ (R05622, EC 1.14.12.10). Catalysed by benzoate/toluate 1,2-dioxygenase subunit alpha: cgR_2285; benzoate/toluate 1,2-dioxygenase subunit beta: cgR_2286; benzoate/toluate 1,2-dioxygenase reductase component: cgR_2287.
- 2,3-Dihydroxytoluene <=> 2-Hydroxy-6-keto-2,4-heptadienoate. 2,3-Dihydroxytoluene + Oxygen <=> 2-Hydroxy-6-keto-2,4-heptadienoate (R04089, EC 1.13.11.2). Catalysed by catechol 2,3-dioxygenase: cgR_1972.
- 3-Cresol <=> 2,3-Dihydroxytoluene. 3-Cresol + Oxygen + NADPH + H+ <=> 2,3-Dihydroxytoluene + NADP+ + H2O (R03566, EC 1.14.13.7). Catalysed by phenol 2-monooxygenase (NADPH): cgR_2584.
- D-Gluconic acid <=> 6-Phospho-D-gluconate. ATP + D-Gluconic acid <=> ADP + 6-Phospho-D-gluconate (R01737, EC 2.7.1.12). Catalysed by gluconokinase: cgR_2397; gluconokinase: cgR_2896.
- L-Aspartate 4-semialdehyde <=> (2S,4S)-4-Hydroxy-2,3,4,5-tetrahydrodipicolinate. L-Aspartate 4-semialdehyde + Pyruvate <=> (2S,4S)-4-Hydroxy-2,3,4,5-tetrahydrodipicolinate + H2O (R10147, EC 4.3.3.7). Catalysed by 4-hydroxy-tetrahydrodipicolinate synthase: cgR_1800, cgR_2551.
- Urea <=> HCO3- + Ammonia. Urea + 2 H2O <=> HCO3- + 2 Ammonia (R13420, EC 3.5.1.5). Catalysed by urease subunit alpha: cgR_0105; urease subunit beta: cgR_0104; urease subunit gamma: cgR_0103.
- Ammonia <=> L-Glutamine. ATP + L-Glutamate + Ammonia <=> ADP + Orthophosphate + L-Glutamine (R00253, EC 6.3.1.2). Catalysed by glutamine synthetase: cgR_2093, cgR_2106.
- 3'-Phosphoadenylyl sulfate <=> Adenylyl sulfate. 3'-Phosphoadenylyl sulfate + H2O <=> Adenylyl sulfate + Orthophosphate (R00508, EC 3.1.3.7). Catalysed by 3'(2'), 5'-bisphosphate nucleotidase: cgR_0960; bifunctional oligoribonuclease and PAP phosphatase NrnA: cgR_1812.
- O-Succinyl-L-homoserine + Hydrogen sulfide <=> L-Homocysteine + Succinate (R01288, EC 2.5.1.48). Catalysed by cystathionine gamma-synthase: cgR_2348.
- 3-Oxoadipate <=> 2-Maleylacetate. 3-Oxoadipate + NAD+ <=> 2-Maleylacetate + NADH + H+ (R02988, EC 1.3.1.32). Catalysed by maleylacetate reductase: cgR_1241, cgR_2942.
- 3-Oxoadipate <=> 2-Maleylacetate. 3-Oxoadipate + NADP+ <=> 2-Maleylacetate + NADPH + H+ (R02989, EC 1.3.1.32). Catalysed by maleylacetate reductase: cgR_1241, cgR_2942.
- Thiosulfate <=> Sulfite. Thiosulfate + Cyanide ion <=> Sulfite + Thiocyanate (R01931, EC 2.8.1.1). Catalysed by thiosulfate/3-mercaptopyruvate sulfurtransferase: cgR_0821, cgR_1485, cgR_2672.
- D-Glucose 1-phosphate <=> UDP-glucose. UTP + D-Glucose 1-phosphate <=> Diphosphate + UDP-glucose (R00289, EC 2.7.7.9). Catalysed by UTP--glucose-1-phosphate uridylyltransferase: cgR_0440, cgR_0995.
- UDP-glucose <=> UDP-glucuronate. UDP-glucose + H2O + 2 NAD+ <=> UDP-glucuronate + 2 NADH + 2 H+ (R00286, EC 1.1.1.22). Catalysed by UDPglucose 6-dehydrogenase: cgR_0673, cgR_2736.
- O-Phospho-L-serine <=> L-Serine. O-Phospho-L-serine + H2O <=> L-Serine + Orthophosphate (R00582, EC 3.1.3.3). Catalysed by phosphoserine phosphatase: cgR_6139.
- Ethanol <=> Acetaldehyde. Ethanol + NADP+ <=> Acetaldehyde + NADPH + H+ (R00746, EC 1.1.1.2). Catalysed by alcohol dehydrogenase (NADP+): cgR_0413.
- Ethanol <=> Acetaldehyde. Ethanol + NAD+ <=> Acetaldehyde + NADH + H+ (R00754, EC 1.1.1.1). Catalysed by alcohol dehydrogenase, propanol-preferring: cgR_2695.
- D-Fructose 1-phosphate <=> Glycerone phosphate. D-Fructose 1-phosphate <=> Glycerone phosphate + D-Glyceraldehyde (R02568, EC 4.1.2.13). Catalysed by fructose-bisphosphate aldolase, class II: cgR_2667.
- beta-D-Glucose <=> beta-D-Glucose 6-phosphate. ATP + beta-D-Glucose <=> ADP + beta-D-Glucose 6-phosphate (R01600, EC 2.7.1.2). Catalysed by glucokinase: cgR_2067, cgR_2552.
- beta-D-Glucose <=> beta-D-Glucose 6-phosphate. Polyphosphate + beta-D-Glucose <=> Polyphosphate + beta-D-Glucose 6-phosphate (R02187, EC 2.7.1.63). Catalysed by polyphosphate glucokinase: cgR_1739.
- alpha-D-Glucose <=> alpha-D-Glucose 6-phosphate. ATP + alpha-D-Glucose <=> ADP + alpha-D-Glucose 6-phosphate (R01786, EC 2.7.1.2). Catalysed by glucokinase: cgR_2067, cgR_2552.
- alpha-D-Glucose <=> alpha-D-Glucose 6-phosphate. Polyphosphate + alpha-D-Glucose <=> Polyphosphate + alpha-D-Glucose 6-phosphate (R02189, EC 2.7.1.63). Catalysed by polyphosphate glucokinase: cgR_1739.
- D-Glucose 1-phosphate <=> alpha-D-Glucose 6-phosphate (R00959, EC 5.4.2.2). Catalysed by phosphoglucomutase: cgR_2446.
- myo-Inositol <=> 2,4,6/3,5-Pentahydroxycyclohexanone. myo-Inositol + NAD+ <=> 2,4,6/3,5-Pentahydroxycyclohexanone + NADH + H+ (R01183, EC 1.1.1.18). Catalysed by myo-inositol 2-dehydrogenase / D-chiro-inositol 1-dehydrogenase: cgR_0243, cgR_1994, cgR_2947, cgR_2948.
- 2,4,6/3,5-Pentahydroxycyclohexanone <=> 3D-3,5/4-Trihydroxycyclohexane-1,2-dione. 2,4,6/3,5-Pentahydroxycyclohexanone <=> 3D-3,5/4-Trihydroxycyclohexane-1,2-dione + H2O (R02782, EC 4.2.1.44). Catalysed by inosose dehydratase: cgR_0242.
- 3D-3,5/4-Trihydroxycyclohexane-1,2-dione <=> 5-Deoxy-D-glucuronate. 3D-3,5/4-Trihydroxycyclohexane-1,2-dione + H2O <=> 5-Deoxy-D-glucuronate (R08603, EC 3.7.1.22). Catalysed by 3D-(3,5/4)-trihydroxycyclohexane-1,2-dione acylhydrolase (decyclizing): cgR_0241.
- 5-Deoxy-D-glucuronate <=> 2-Deoxy-5-keto-D-gluconic acid (R08503, EC 5.3.1.30). Catalysed by 5-deoxy-glucuronate isomerase: cgR_0240.
- 2-Deoxy-5-keto-D-gluconic acid <=> 2-Deoxy-5-keto-D-gluconic acid 6-phosphate. 2-Deoxy-5-keto-D-gluconic acid + ATP <=> 2-Deoxy-5-keto-D-gluconic acid 6-phosphate + ADP (R05661, EC 2.7.1.92). Catalysed by 5-dehydro-2-deoxygluconokinase: cgR_0237.
- Benzoyl phosphate <=> Benzoate. Benzoyl phosphate + H2O <=> Benzoate + Orthophosphate (R01421, EC 3.6.1.7). Catalysed by acylphosphatase: cgR_5035.
- D-Glucuronate <=> D-Fructuronate (R01482, EC 5.3.1.12). Catalysed by glucuronate isomerase: cgR_2394.
- L-Homoserine <=> O-Phospho-L-homoserine. ATP + L-Homoserine <=> ADP + O-Phospho-L-homoserine (R01771, EC 2.7.1.39). Catalysed by homoserine kinase: cgR_1263.
- O-Phospho-L-homoserine <=> L-Threonine. O-Phospho-L-homoserine + H2O <=> L-Threonine + Orthophosphate (R01466, EC 4.2.3.1). Catalysed by threonine synthase: cgR_2099.
- L-Homoserine <=> L-Aspartate 4-semialdehyde. L-Homoserine + NAD+ <=> L-Aspartate 4-semialdehyde + NADH + H+ (R01773, EC 1.1.1.3). Catalysed by homoserine dehydrogenase: cgR_1262.
- L-Homoserine <=> L-Aspartate 4-semialdehyde. L-Homoserine + NADP+ <=> L-Aspartate 4-semialdehyde + NADPH + H+ (R01775, EC 1.1.1.3). Catalysed by homoserine dehydrogenase: cgR_1262.
- L-Homoserine <=> O-Succinyl-L-homoserine. Succinyl-CoA + L-Homoserine <=> CoA + O-Succinyl-L-homoserine (R01777, EC 2.3.1.46). Catalysed by homoserine O-acetyltransferase/O-succinyltransferase: cgR_0774, cgR_0954.
- Androstenedione <=> Androsta-1,4-diene-3,17-dione. Androstenedione + Acceptor <=> Androsta-1,4-diene-3,17-dione + Reduced acceptor (R09884, EC 1.3.99.4). Catalysed by 3-oxosteroid 1-dehydrogenase: cgR_2519, cgR_2520.
- (S)-Lactate <=> Pyruvate. (S)-Lactate + NAD+ <=> Pyruvate + NADH + H+ (R00703, EC 1.1.1.27). Catalysed by L-lactate dehydrogenase: cgR_2812.
- 2-Dehydro-3-deoxy-L-rhamnonate <=> 2,4-Diketo-3-deoxy-L-fuconate. 2-Dehydro-3-deoxy-L-rhamnonate + NAD+ <=> 2,4-Diketo-3-deoxy-L-fuconate + NADH + H+ (R11339, EC 1.1.1.401). Catalysed by 2-dehydro-3-deoxy-L-rhamnonate dehydrogenase (NAD+): cgR_2332.
- D-Mannonate <=> D-Fructuronate. D-Mannonate + NAD+ <=> D-Fructuronate + NADH + H+ (R02454, EC 1.1.1.57). Catalysed by fructuronate reductase: cgR_2395.
- N-Succinyl-LL-2,6-diaminoheptanedioate <=> LL-2,6-Diaminoheptanedioate. N-Succinyl-LL-2,6-diaminoheptanedioate + H2O <=> Succinate + LL-2,6-Diaminoheptanedioate (R02734, EC 3.5.1.18). Catalysed by succinyl-diaminopimelate desuccinylase: cgR_1192.
- LL-2,6-Diaminoheptanedioate <=> meso-2,6-Diaminoheptanedioate (R02735, EC 5.1.1.7). Catalysed by diaminopimelate epimerase: cgR_1773.
- meso-2,6-Diaminoheptanedioate <=> L-Lysine. meso-2,6-Diaminoheptanedioate <=> L-Lysine + CO2 (R00451, EC 4.1.1.20). Catalysed by diaminopimelate decarboxylase: cgR_1260, cgR_2017.
- Vanillate <=> 3,4-Dihydroxybenzoate. Vanillate + Oxygen + NADH + H+ <=> 3,4-Dihydroxybenzoate + NAD+ + H2O + Formaldehyde (R05274, EC 1.14.13.82). Catalysed by vanillate monooxygenase: cgR_2265; vanillate monooxygenase ferredoxin subunit: cgR_2266.
- D-Fructose <=> D-Fructose 1-phosphate. Protein N(pi)-phospho-L-histidine + D-Fructose <=> Protein histidine + D-Fructose 1-phosphate (R03232, EC 2.7.1.202). Catalysed by fructose PTS system EIIBC or EIIC component: cgR_1766.
- 2-Carboxy-2,5-dihydro-5-oxofuran-2-acetate <=> 3-Carboxy-cis,cis-muconate (R03307, EC 5.5.1.2). Catalysed by 3-carboxy-cis,cis-muconate cycloisomerase: cgR_1934, cgR_2278.
- 2-Carboxy-2,5-dihydro-5-oxofuran-2-acetate <=> 2-Oxo-2,3-dihydrofuran-5-acetate. 2-Carboxy-2,5-dihydro-5-oxofuran-2-acetate <=> 2-Oxo-2,3-dihydrofuran-5-acetate + CO2 (R03470, EC 4.1.1.44). Catalysed by 4-carboxymuconolactone decarboxylase: cgR_2277.
- D-Allose 6-phosphate <=> D-Allulose 6-phosphate (R09030, EC 5.3.1.6). Catalysed by ribose 5-phosphate isomerase B: cgR_2318.
- 2-Chloromaleylacetate <=> 2-Maleylacetate. 2-Chloromaleylacetate + NADH <=> 2-Maleylacetate + NAD+ + Cl- (R05355, EC 1.3.1.32). Catalysed by maleylacetate reductase: cgR_1241, cgR_2942.
- O-Phospho-L-serine <=> 3-Phosphonooxypyruvate. O-Phospho-L-serine + 2-Oxoglutarate <=> 3-Phosphonooxypyruvate + L-Glutamate (R04173, EC 2.6.1.52). Catalysed by phosphoserine aminotransferase: cgR_0942.
- 2,3,4,5-Tetrahydrodipicolinate <=> (2S,4S)-4-Hydroxy-2,3,4,5-tetrahydrodipicolinate. 2,3,4,5-Tetrahydrodipicolinate + NAD+ + H2O <=> (2S,4S)-4-Hydroxy-2,3,4,5-tetrahydrodipicolinate + NADH + H+ (R04198, EC 1.17.1.8). Catalysed by 4-hydroxy-tetrahydrodipicolinate reductase: cgR_1802.
- 2,3,4,5-Tetrahydrodipicolinate <=> (2S,4S)-4-Hydroxy-2,3,4,5-tetrahydrodipicolinate. 2,3,4,5-Tetrahydrodipicolinate + NADP+ + H2O <=> (2S,4S)-4-Hydroxy-2,3,4,5-tetrahydrodipicolinate + NADPH + H+ (R04199, EC 1.17.1.8). Catalysed by 4-hydroxy-tetrahydrodipicolinate reductase: cgR_1802.
- 3-Chloro-cis,cis-muconate <=> Protoanemonin. 3-Chloro-cis,cis-muconate <=> Protoanemonin + Hydrochloric acid + CO2 (R05390, EC 5.5.1.1). Catalysed by muconate cycloisomerase: cgR_2283.
- 2-Bromomaleylacetate <=> 2-Maleylacetate. 2-Bromomaleylacetate + NADH + H+ <=> 2-Maleylacetate + NAD+ + Bromide (R07781, EC 1.3.1.32). Catalysed by maleylacetate reductase: cgR_1241, cgR_2942.
- 2,3,4,5-Tetrahydrodipicolinate <=> N-Succinyl-2-L-amino-6-oxoheptanedioate. Succinyl-CoA + 2,3,4,5-Tetrahydrodipicolinate + H2O <=> CoA + N-Succinyl-2-L-amino-6-oxoheptanedioate (R04365, EC 2.3.1.117). Catalysed by 2,3,4,5-tetrahydropyridine-2,6-dicarboxylate N-succinyltransferase: cgR_1189, cgR_1191.
- N-Succinyl-LL-2,6-diaminoheptanedioate <=> N-Succinyl-2-L-amino-6-oxoheptanedioate. N-Succinyl-LL-2,6-diaminoheptanedioate + 2-Oxoglutarate <=> N-Succinyl-2-L-amino-6-oxoheptanedioate + L-Glutamate (R04475, EC 2.6.1.17). Catalysed by acetylornithine/N-succinyldiaminopimelate aminotransferase: cgR_1460; N-succinyldiaminopimelate aminotransferase: cgR_0928.
- 3-Sulfocatechol <=> 2-Hydroxymuconate. 3-Sulfocatechol + Oxygen + H2O <=> 2-Hydroxymuconate + Sulfite (R07795, EC 1.13.11.2). Catalysed by catechol 2,3-dioxygenase: cgR_1972.
- Chloroacetaldehyde <=> Chloroacetic acid. Chloroacetaldehyde + NAD+ + H2O <=> Chloroacetic acid + NADH + H+ (R05286, EC 1.2.1.3). Catalysed by aldehyde dehydrogenase (NAD+): cgR_0659, cgR_2330, cgR_2572.
- 4-Methylmuconolactone <=> 3-Methyl-cis,cis-hexadienedioate (R05300, EC 5.5.1.1). Catalysed by muconate cycloisomerase: cgR_2283.
- trans-3-Chloro-2-propene-1-ol <=> trans-3-Chloroallyl aldehyde. trans-3-Chloro-2-propene-1-ol + NAD+ <=> trans-3-Chloroallyl aldehyde + NADH + H+ (R05233, EC 1.1.1.1). Catalysed by alcohol dehydrogenase, propanol-preferring: cgR_2695.
- trans-3-Chloroallyl aldehyde <=> trans-3-Chloroacrylic acid. trans-3-Chloroallyl aldehyde + H2O <=> trans-3-Chloroacrylic acid + 2 H+ (R05237, EC 1.2.1.3). Catalysed by aldehyde dehydrogenase (NAD+): cgR_0659, cgR_2330, cgR_2572.
- cis-3-Chloro-2-propene-1-ol <=> cis-3-Chloroallyl aldehyde. cis-3-Chloro-2-propene-1-ol + NAD+ <=> cis-3-Chloroallyl aldehyde + NADH + H+ (R05234, EC 1.1.1.1). Catalysed by alcohol dehydrogenase, propanol-preferring: cgR_2695.
- cis-3-Chloroallyl aldehyde <=> cis-3-Chloroacrylic acid. cis-3-Chloroallyl aldehyde + H2O <=> cis-3-Chloroacrylic acid + 2 H+ (R05238, EC 1.2.1.3). Catalysed by aldehyde dehydrogenase (NAD+): cgR_0659, cgR_2330, cgR_2572.
- 3-Vinylcatechol <=> 2-Hydroxy-6-oxoocta-2,4,7-trienoate. 3-Vinylcatechol + Oxygen <=> 2-Hydroxy-6-oxoocta-2,4,7-trienoate (R05404, EC 1.13.11.2). Catalysed by catechol 2,3-dioxygenase: cgR_1972.
- Phenylpropanoate <=> cis-3-(Carboxy-ethyl)-3,5-cyclo-hexadiene-1,2-diol. Phenylpropanoate + Oxygen + NADH + H+ <=> cis-3-(Carboxy-ethyl)-3,5-cyclo-hexadiene-1,2-diol + NAD+ (R06782, EC 1.14.12.19). Catalysed by 3-phenylpropionate/trans-cinnamate dioxygenase ferredoxin reductase component: cgR_0661, cgR_2611.
- 4-Chlorocatechol <=> 3-Chloro-cis,cis-muconate. 4-Chlorocatechol + Oxygen <=> 3-Chloro-cis,cis-muconate (R04258, EC 1.13.11.1). Catalysed by catechol 1,2-dioxygenase: cgR_2284.
- 4-Chlorocatechol <=> 5-Chloro-2-hydroxymuconic semialdehyde. 4-Chlorocatechol + Oxygen <=> 5-Chloro-2-hydroxymuconic semialdehyde (R05406, EC 1.13.11.2). Catalysed by catechol 2,3-dioxygenase: cgR_1972.
- Trimethylamine N-oxide <=> Trimethylamine. Trimethylamine + NADPH + H+ + Oxygen <=> Trimethylamine N-oxide + NADP+ + H2O (R05623, EC 1.14.13.148). Catalysed by trimethylamine monooxygenase: cgR_1225.
- 2,5-Dichloro-4-oxohex-2-enedioate <=> 2-Chloro-3-oxoadipate. 2,5-Dichloro-4-oxohex-2-enedioate + 2 NADH + 2 H+ <=> 2-Chloro-3-oxoadipate + Hydrochloric acid + 2 NAD+ (R06848, EC 1.3.1.32). Catalysed by maleylacetate reductase: cgR_1241, cgR_2942.
- 1-Hydroxymethylnaphthalene <=> 1-Naphthaldehyde. 1-Hydroxymethylnaphthalene + NAD+ <=> 1-Naphthaldehyde + NADH + H+ (R06917, EC 1.1.1.1). Catalysed by alcohol dehydrogenase, propanol-preferring: cgR_2695.
- (2-Naphthyl)methanol <=> 2-Naphthaldehyde. (2-Naphthyl)methanol + NAD+ <=> 2-Naphthaldehyde + NADH + H+ (R06927, EC 1.1.1.1). Catalysed by alcohol dehydrogenase, propanol-preferring: cgR_2695.
- 2-Fluorobenzoate <=> 2-Fluorocyclohexadiene-cis,cis-1,2-diol-1-carboxylate. 2-Fluorobenzoate + NADH + H+ + Oxygen <=> 2-Fluorocyclohexadiene-cis,cis-1,2-diol-1-carboxylate + NAD+ (R08100, EC 1.14.12.10). Catalysed by benzoate/toluate 1,2-dioxygenase subunit alpha: cgR_2285; benzoate/toluate 1,2-dioxygenase subunit beta: cgR_2286; benzoate/toluate 1,2-dioxygenase reductase component: cgR_2287.
- 2-Fluorobenzoate <=> 6-Fluorocyclohexadiene-cis,cis-1,2-diol-1-carboxylate. 2-Fluorobenzoate + NADH + H+ + Oxygen <=> 6-Fluorocyclohexadiene-cis,cis-1,2-diol-1-carboxylate + NAD+ (R08101, EC 1.14.12.10). Catalysed by benzoate/toluate 1,2-dioxygenase subunit alpha: cgR_2285; benzoate/toluate 1,2-dioxygenase subunit beta: cgR_2286; benzoate/toluate 1,2-dioxygenase reductase component: cgR_2287.
- 3-Fluorocatechol <=> 2-Fluoro-cis,cis-muconate. 3-Fluorocatechol + Oxygen <=> 2-Fluoro-cis,cis-muconate (R08114, EC 1.13.11.1). Catalysed by catechol 1,2-dioxygenase: cgR_2284.
- 4-Fluorocatechol <=> 3-Fluoro-cis,cis-muconate. 4-Fluorocatechol + Oxygen <=> 3-Fluoro-cis,cis-muconate (R08115, EC 1.13.11.1). Catalysed by catechol 1,2-dioxygenase: cgR_2284.
- 3-Fluoro-cis,cis-muconate <=> 4-Fluoromuconolactone (R08116, EC 5.5.1.1). Catalysed by muconate cycloisomerase: cgR_2283.
- 3-Fluorobenzoate <=> 3-Fluorocyclohexadiene-cis,cis-1,2-diol-1-carboxylate. 3-Fluorobenzoate + NADH + Oxygen + H+ <=> 3-Fluorocyclohexadiene-cis,cis-1,2-diol-1-carboxylate + NAD+ (R08108, EC 1.14.12.10). Catalysed by benzoate/toluate 1,2-dioxygenase subunit alpha: cgR_2285; benzoate/toluate 1,2-dioxygenase subunit beta: cgR_2286; benzoate/toluate 1,2-dioxygenase reductase component: cgR_2287.
- 3-Fluorocyclohexadiene-cis,cis-1,2-diol-1-carboxylate <=> 3-Fluorocatechol. 3-Fluorocyclohexadiene-cis,cis-1,2-diol-1-carboxylate + NAD+ <=> 3-Fluorocatechol + NADH + CO2 + H+ (R08111, EC 1.3.1.25). Catalysed by dihydroxycyclohexadiene carboxylate dehydrogenase: cgR_2288.
- 3-Fluorobenzoate <=> 5-Fluorocyclohexadiene-cis,cis-1,2-diol-1-carboxylate. 3-Fluorobenzoate + NADH + H+ + Oxygen <=> 5-Fluorocyclohexadiene-cis,cis-1,2-diol-1-carboxylate + NAD+ (R08109, EC 1.14.12.10). Catalysed by benzoate/toluate 1,2-dioxygenase subunit alpha: cgR_2285; benzoate/toluate 1,2-dioxygenase subunit beta: cgR_2286; benzoate/toluate 1,2-dioxygenase reductase component: cgR_2287.
- 5-Fluorocyclohexadiene-cis,cis-1,2-diol-1-carboxylate <=> 4-Fluorocatechol. 5-Fluorocyclohexadiene-cis,cis-1,2-diol-1-carboxylate + NAD+ <=> 4-Fluorocatechol + NADH + CO2 + H+ (R08112, EC 1.3.1.25). Catalysed by dihydroxycyclohexadiene carboxylate dehydrogenase: cgR_2288.
- 4-Fluorobenzoate <=> 4-Fluorocyclohexadiene-cis,cis-1,2-diol-1-carboxylate. 4-Fluorobenzoate + NADH + H+ + Oxygen <=> 4-Fluorocyclohexadiene-cis,cis-1,2-diol-1-carboxylate + NAD+ (R08110, EC 1.14.12.10). Catalysed by benzoate/toluate 1,2-dioxygenase subunit alpha: cgR_2285; benzoate/toluate 1,2-dioxygenase subunit beta: cgR_2286; benzoate/toluate 1,2-dioxygenase reductase component: cgR_2287.
- 4-Fluorocyclohexadiene-cis,cis-1,2-diol-1-carboxylate <=> 4-Fluorocatechol. 4-Fluorocyclohexadiene-cis,cis-1,2-diol-1-carboxylate + NAD+ <=> 4-Fluorocatechol + NADH + CO2 + H+ (R08113, EC 1.3.1.25). Catalysed by dihydroxycyclohexadiene carboxylate dehydrogenase: cgR_2288.
- Tetrachlorocatechol <=> Tetrachloro-cis,cis-muconate. Tetrachlorocatechol + Oxygen <=> Tetrachloro-cis,cis-muconate (R09134, EC 1.13.11.1). Catalysed by catechol 1,2-dioxygenase: cgR_2284.
- 2,3,5-Trichloromaleylacetate <=> 2,4-Dichloro-3-oxoadipate. 2,3,5-Trichloromaleylacetate + 2 NADH + 2 H+ <=> 2,4-Dichloro-3-oxoadipate + 2 NAD+ + Hydrochloric acid (R09137, EC 1.3.1.32). Catalysed by maleylacetate reductase: cgR_1241, cgR_2942.
- 2,3,5-Trichloromaleylacetate <=> 2,4-Dichloro-3-oxoadipate. 2,3,5-Trichloromaleylacetate + 2 NADPH + 2 H+ <=> 2,4-Dichloro-3-oxoadipate + 2 NADP+ + Hydrochloric acid (R09138, EC 1.3.1.32). Catalysed by maleylacetate reductase: cgR_1241, cgR_2942.
- 2-Chloro-5-methylmaleylacetate <=> 5-Methylmaleylacetate. 2-Chloro-5-methylmaleylacetate + NADH + H+ <=> 5-Methylmaleylacetate + NAD+ + Hydrochloric acid (R09223, EC 1.3.1.32). Catalysed by maleylacetate reductase: cgR_1241, cgR_2942.
- 5-Methylmaleylacetate <=> 2-Methyl-3-oxoadipate. 5-Methylmaleylacetate + NADH + H+ <=> 2-Methyl-3-oxoadipate + NAD+ (R09224, EC 1.3.1.32). Catalysed by maleylacetate reductase: cgR_1241, cgR_2942.
- 1D-chiro-Inositol <=> 1-Keto-D-chiro-inositol. 1D-chiro-Inositol + NAD+ <=> 1-Keto-D-chiro-inositol + NADH + H+ (R09951, EC 1.1.1.369). Catalysed by myo-inositol 2-dehydrogenase / D-chiro-inositol 1-dehydrogenase: cgR_0243, cgR_1994, cgR_2947, cgR_2948.
- Methanesulfonic acid <=> Sulfite. Methanesulfonic acid + Reduced FMN + Oxygen <=> FMN + Sulfite + H2O + Formaldehyde (R10206, EC 1.14.14.34, 1.14.14.5). Catalysed by FMN reductase: cgR_1691; alkanesulfonate monooxygenase: cgR_1298.
- Resorcinol <=> Benzene-1,2,4-triol. Resorcinol + Oxygen + NADPH + H+ <=> Benzene-1,2,4-triol + NADP+ + H2O (R05249, EC 1.14.13.219). Catalysed by resorcinol 4-hydroxylase (NADPH): cgR_1240.
- 4-Oxocyclohexanecarboxylate <=> 4-Oxocyclohex-2-ene-1-carboxylate. 4-Oxocyclohexanecarboxylate + Oxygen <=> 4-Oxocyclohex-2-ene-1-carboxylate + Hydrogen peroxide (R13285, EC 1.17.3.5). Catalysed by 4-oxocyclohexanecarboxylate 2-dehydrogenase: cgR_0064.
- 4-Oxocyclohex-2-ene-1-carboxylate <=> 4-Oxocyclohex-2,5-dienecarboxylate (R13325). Catalysed by 4-oxocyclohex-2-ene-1-carboxylate desaturase: cgR_0061.
- 2-Aminoethylphosphonate <=> Phosphonoacetaldehyde. 2-Aminoethylphosphonate + Oxygen + H2O <=> Phosphonoacetaldehyde + Ammonia + Hydrogen peroxide (R13389, EC 1.5.3.27). Catalysed by 2-(methylaminoethyl)phosphonate oxidase: cgR_2193.

Other genes on the map:
- cgR_0662: hypothetical protein [K04755]
- cgR_0065: trans-4-hydroxycyclohexanecarboxylate dehydrogenase [K27673; EC 1.1.1.226]

Modules complete in this genome:
- Pentose phosphate pathway (Pentose phosphate cycle) (M00004)
- Pentose phosphate pathway, oxidative phase, glucose-6P => ribulose-5P (M00006)
- Pentose phosphate pathway, non-oxidative phase, fructose-6P => ribose-5P (M00007)
- Benzoate degradation, benzoate => catechol / methylbenzoate => methylcatechol (M00551)
- Catechol ortho-cleavage, catechol => 3-oxoadipate (M00568)
- Phosphate acetyltransferase-acetate kinase pathway, acetyl-CoA => acetate (M00579)
- CAM (Crassulacean acid metabolism), dark (M00168)
- Methylcitrate cycle (M00982)
